aa_id (SysBioChalmers/nomenclature-toolbox): Citrate cycle (TCA cycle)
Organism: an organism or community that the file does not name
5 reactions and 3 genes.
The model file names no subsystems; reactions are grouped by the subsystem or pathway that their identifiers have in BiGG, VMH, KEGG or MetaCyc, so a group may be only a fragment of its pathway.

1. Isocitrate:NADP+ oxidoreductase (decarboxylating) (rxn01387_c0), EC 1.1.1.42
   NADP + Isocitrate ⇌ H+ + Oxalosuccinate + NADPH  (cytosol)
   Genes: kb|g.84.peg.11

2. Oxalosuccinate:NADP+ oxidoreductase (decarboxylating) (rxn00199_c0), EC 1.1.1.42, 4.1.1.-
   H+ + Oxalosuccinate → CO2 + 2-Oxoglutarate  (cytosol)
   Genes: kb|g.84.peg.11

3. isocitrate hydro-lyase (rxn01388_c0), EC 4.2.1.3
   Isocitrate ⇌ H2O + cis-Aconitate  (cytosol)
   Genes: kb|g.84.peg.59

4. citrate hydro-lyase (rxn00974_c0), EC 4.2.1.3, 4.2.1.4
   Citrate ⇌ H2O + cis-Aconitate  (cytosol)
   Genes: kb|g.84.peg.59

5. Citrate oxaloacetate-lyase ((pro-3S)-CH2COO- -> acetyl-CoA) (rxn00256_c0), EC 2.3.3.1, 2.3.3.16, 2.3.3.3
   Acetyl-CoA + H2O + Oxaloacetate → H+ + CoA + Citrate  (cytosol)
   Genes: kb|g.84.peg.83